Transport, Inner Membrane in an organism or community that the file does not name
Subsystem of bin8.mdl (vicru93/Community-scale-metabolic-modelling-in-AD), a genome-scale metabolic model of an organism or community that the file does not name. It holds 4 reactions and 24 genes.
The model file names no subsystems; reactions are grouped by the subsystem or pathway that their identifiers have in BiGG, VMH, KEGG or MetaCyc, so a group may be only a fragment of its pathway.

1. nonpolar-amino-acid-transporting ATPase (rxn05179_c0), EC 3.6.3.22
   H2O [cytosol] + ATP [cytosol] + L-Isoleucine [extracellular space] -> ADP [cytosol] + Phosphate [cytosol] + H+ [cytosol] + L-Isoleucine [cytosol]
   Genes: bin8.fa_assembly.RAST.CDS.1011_mRNA and bin8.fa_assembly.RAST.CDS.1011 and bin8.fa_assembly.RAST.CDS.2105 and bin8.fa_assembly.RAST.CDS.1188 and bin8.fa_assembly.RAST.CDS.2103_mRNA and bin8.fa_assembly.RAST.CDS.2207_mRNA and bin8.fa_assembly.RAST.CDS.32_mRNA and bin8.fa_assembly.RAST.CDS.1191_mRNA and bin8.fa_assembly.RAST.CDS.31_mRNA and bin8.fa_assembly.RAST.CDS.2207 and bin8.fa_assembly.RAST.CDS.1189 and bin8.fa_assembly.RAST.CDS.1190_mRNA and bin8.fa_assembly.RAST.CDS.1188_mRNA and bin8.fa_assembly.RAST.CDS.2103 and bin8.fa_assembly.RAST.CDS.31 and bin8.fa_assembly.RAST.CDS.1189_mRNA and bin8.fa_assembly.RAST.CDS.2104 and bin8.fa_assembly.RAST.CDS.2102 and bin8.fa_assembly.RAST.CDS.32 and bin8.fa_assembly.RAST.CDS.2102_mRNA and bin8.fa_assembly.RAST.CDS.2105_mRNA and bin8.fa_assembly.RAST.CDS.2104_mRNA and bin8.fa_assembly.RAST.CDS.1190 and bin8.fa_assembly.RAST.CDS.1191
   MetaNetX MNXR100821

2. nonpolar-amino-acid-transporting ATPase (rxn05168_c0), EC 3.6.3.22
   H2O [cytosol] + ATP [cytosol] + L-Valine [extracellular space] -> ADP [cytosol] + Phosphate [cytosol] + H+ [cytosol] + L-Valine [cytosol]
   Genes: bin8.fa_assembly.RAST.CDS.1011_mRNA and bin8.fa_assembly.RAST.CDS.1011 and bin8.fa_assembly.RAST.CDS.2105 and bin8.fa_assembly.RAST.CDS.1188 and bin8.fa_assembly.RAST.CDS.2103_mRNA and bin8.fa_assembly.RAST.CDS.2207_mRNA and bin8.fa_assembly.RAST.CDS.32_mRNA and bin8.fa_assembly.RAST.CDS.1191_mRNA and bin8.fa_assembly.RAST.CDS.31_mRNA and bin8.fa_assembly.RAST.CDS.2207 and bin8.fa_assembly.RAST.CDS.1189 and bin8.fa_assembly.RAST.CDS.1190_mRNA and bin8.fa_assembly.RAST.CDS.1188_mRNA and bin8.fa_assembly.RAST.CDS.2103 and bin8.fa_assembly.RAST.CDS.31 and bin8.fa_assembly.RAST.CDS.1189_mRNA and bin8.fa_assembly.RAST.CDS.2104 and bin8.fa_assembly.RAST.CDS.2102 and bin8.fa_assembly.RAST.CDS.32 and bin8.fa_assembly.RAST.CDS.2102_mRNA and bin8.fa_assembly.RAST.CDS.2105_mRNA and bin8.fa_assembly.RAST.CDS.2104_mRNA and bin8.fa_assembly.RAST.CDS.1190 and bin8.fa_assembly.RAST.CDS.1191
   MetaNetX MNXR105187

3. acetate reversible transport via proton symport (rxn05488_c0), EC 2.A.1.13.-
   Acetate [extracellular space] + H+ [extracellular space] <-> Acetate [cytosol] + H+ [cytosol]
   MetaNetX MNXR95429

4. h2s transport (periplasm) (rxn08689_c0)
   H2S [cytosol] <-> H2S [extracellular space]
   MetaNetX MNXR100494